Organism: Homo sapiens
Category: Metabolic

Description
A triglyceride (TG, triacylglycerol, TAG, or triacylglyceride) is an ester derived from glycerol and three fatty acids. Triglycerides are the main constituents of body fat in humans and other animals, as well as vegetable fat. They are also present in the blood to enable the bidirectional transference of adipose fat and blood glucose from the liver, and are a major component of human skin oils. (Wikipedia) De novo biosynthesis of triglycerides is also known as the phosphatidic acid pathway, and it is mainly associated with the liver and adipose tissue. All membrane-localized enzymes are coloured dark green in the image. First, dihydroxyacetone phosphate (or glycerone phosphate) from glycolysis is used by the cytosolic enzyme glycerol-3-phosphate dehydrogenase [NAD(+)] to synthesize sn-glycerol 3-phosphate. Second, the mitochondrial outer membrane enzyme glycerol-3-phosphate acyltransferase esterifies an acyl-group to the sn-1 position of sn-glycerol 3-phosphate to form 1-acyl-sn-glycerol 3-phosphate (lysophosphatidic acid or LPA). The next three steps are localized to the endoplasmic reticulum membrane. The enzyme 1-acyl-sn-glycerol-3-phosphate acyltransferase converts LPA into phosphatidic acid (1,2-diacyl-sn-glycerol 3-phosphate) by esterifying an acyl-group to the sn-2 position of the glycerol backbone. Next, magnesium-dependent phosphatidate phosphatase catalyzes the conversion of phosphatidic acid into diacylglycerol. Last, the enzyme diacylglycerol O-acyltransferase synthesizes triacylglycerol from diacylglycerol and a fatty acyl-CoA.

Proteins
Glycerol-3-phosphate acyltransferase 1, mitochondrial (GPAM, Q9HCL2); Glycerol-3-phosphate dehydrogenase [NAD(+)], cytoplasmic (GPD1, P21695); 1-acyl-sn-glycerol-3-phosphate acyltransferase alpha (AGPAT1, Q99943); Diacylglycerol O-acyltransferase 1 (DGAT1, O75907); Phosphatidate phosphatase LPIN1 (LPIN1, Q14693)

Metabolites
Anteisoheptadecanoyl-CoA; Coenzyme A; DG(i-20:0/i-19:0/0:0); Dihydroxyacetone phosphate; Glycerol 3-phosphate; Hydrogen Ion; Isoeicosanoyl-CoA; Isononadecanoyl-CoA; LPA(i-20:0/0:0); NAD; NADH; PA(i-20:0/i-19:0); Phosphate; TG(i-20:0/i-19:0/a-17:0); Water

Steps
1. NADH + Dihydroxyacetone phosphate + Hydrogen Ion => NAD + Glycerol 3-phosphate; catalysed by Glycerol-3-phosphate dehydrogenase [NAD(+)], cytoplasmic (GPD1)
2. Isoeicosanoyl-CoA + Glycerol 3-phosphate => Coenzyme A + LPA(i-20:0/0:0); catalysed by Glycerol-3-phosphate acyltransferase 1, mitochondrial (GPAM)
3. LPA(i-20:0/0:0) + Isononadecanoyl-CoA => Coenzyme A + PA(i-20:0/i-19:0); catalysed by 1-acyl-sn-glycerol-3-phosphate acyltransferase alpha (AGPAT1)
4. Water + PA(i-20:0/i-19:0) => DG(i-20:0/i-19:0/0:0) + Phosphate; catalysed by Phosphatidate phosphatase LPIN1 (LPIN1)
5. Anteisoheptadecanoyl-CoA + DG(i-20:0/i-19:0/0:0) => TG(i-20:0/i-19:0/a-17:0) + Coenzyme A; catalysed by Diacylglycerol O-acyltransferase 1 (DGAT1)

Linked pathways
Glycolysis via Dihydroxyacetone phosphate

References
PMID 18238778, PMID 21873652, PMID 16214399, PMID 8944226, PMID 24549054, PMID 7772607, PMID 14702039, PMID 17974005

Pathway: De Novo Triacylglycerol Biosynthesis TG(i-20:0/i-19:0/a-17:0) (SMP0040577, PW041481)